One subsystem of 910314.3 (emmamglass/ProbioticsAndWomensHealth), a genome-scale metabolic model of Dialister micraerophilus UPII 345-E: 6 reactions and 9 genes.
The model file names no subsystems; reactions are grouped by the subsystem or pathway that their identifiers have in BiGG, VMH, KEGG or MetaCyc, so a group may be only a fragment of its pathway.
The model names genes by KEGG entries, such as hmo:HM1_1592. These are probably homologs, not this organism's own genes.

- UDP-N-acetylmuramoyl-L-alanyl-D-glutamyl-L-lysine + ATP + Ala-Ala <=> UDP-N-acetylmuramoyl-L-alanyl-D-glutamyl-L-lysyl-D-alanyl-D-alanine + ADP + Phosphate + H+ in the cytosol. Udp-N-Acetylmuramoyl-L-Alanyl-D-Glutamyl-L-Lysine:Alanyl-D-Alanine Ligase (Adp-Forming) (EC 6.3.2.10), encoded by hmo:HM1_1592 or halk:CUU95_12670 or dho:Dia5BBH33_09820 or slac:SKTS_14590.
- Bactoprenyl diphosphate + H2O => Phosphate + 2 H+ + Undecaprenylphosphate in the cytosol. Undecaprenyl-diphosphate phosphohydrolase (EC 3.6.1.27), encoded by bti:BTG_11045 or dpn:BCB69_03360.
- UDPMurAc(oyl-L-Ala-D-gamma-Glu-L-Lys-D-Ala-D-Ala) + Undecaprenylphosphate <=> MurAc(oyl-L-Ala-D-gamma-Glu-L-Lys-D-Ala-D-Ala)-diphospho- undecaprenol + UMP in the cytosol. Udpmurac(Oyl-L-Ala-D-Gamma-Glu-L-Lys-D-Ala-D-Ala):Undecaprenyl-Phosphate Phospho-N-Acetylmuramoyl-Pentapeptide-Transferase (EC 2.7.8.13), encoded by dho:Dia5BBH33_09810.
- Undecaprenylphosphate + UDP-N-acetylmuramoyl-L-alanyl-D-glutamyl-6-carboxy-L-lysyl-D-alanyl- D-alanine <=> Undecaprenyl-diphospho-N-acetylmuramoyl-L-alanyl-D-glutamyl-meso-2-6-diaminopimeloyl-D-alanyl-D-alanine + UMP in the cytosol. Udp-N-Acetylmuramoyl-L-Alanyl-Gamma-D-Glutamyl-Meso-2,6-Diaminopimeloyl-D-Alanyl-D-Alanine:Undecaprenyl-Phosphate Phospho-N-Acetylmuramoyl-Pentapeptide-Transferase (EC 2.7.8.13), encoded by dho:Dia5BBH33_09810.
- Undecaprenyl-diphospho-N-acetylmuramoyl-L-alanyl-D-glutamyl-meso-2-6-diaminopimeloyl-D-alanyl-D-alanine + UDP-N-acetylglucosamine <=> Undecaprenyl-diphospho-N-acetylmuramoyl--N-acetylglucosamine-L-ala-D-glu-meso-2-6-diaminopimeloyl-D-ala-D-ala + UDP in the cytosol. Udp-N-Acetyl-D-Glucosamine:Undecaprenyl-Diphospho-N-Acetylmuramoyl-L-Alanyl-Gamma-D-Glutamyl-Meso-2,6-Diaminopimeloyl-D-Alanyl-D-Alanine 4-Beta-N-Acetylglucosaminlytransferase (EC 2.4.1.227), encoded by dpn:BCB69_02740 or lxy:O159_16300.
- UDP-N-acetylglucosamine + MurAc(oyl-L-Ala-D-gamma-Glu-L-Lys-D-Ala-D-Ala)-diphospho- undecaprenol <=> Undecaprenyl-diphospho-N-acetylmuramoyl-(N-acetylglucosamine)-L-alanyl-gamma-D-glutamyl-L-lysyl-D-alanyl-D-alanine + UDP in the cytosol. Udp-N-Acetyl-D-Glucosamine:N-Acetyl-Alpha-D-Muramyl(Oyl-L-Ala-Gamma-D-Glu-L-Lys-D-Ala-D-Ala)-Diphosphoundecaprenol 4-Beta-N-Acetylglucosaminlytransferase (EC 2.4.1.227), encoded by dpn:BCB69_02740 or lxy:O159_16300.

Genes: hmo:HM1_1592, halk:CUU95_12670, dho:Dia5BBH33_09820, slac:SKTS_14590, dho:Dia5BBH33_09810, bti:BTG_11045, dpn:BCB69_03360, dpn:BCB69_02740, lxy:O159_16300

Subsystem: Peptidoglycan biosynthesis